bin_207 (David-Lee86/min-com-choc): tRNA processing
Organism: an organism or community that the file does not name
10 reactions and 6 genes.

1. RXN0-6484
   a tRNA precursor with a short 3' extension -> an uncharged tRNA + a nucleoside 5'-monophosphate  (cytosol)
   Genes: (bin_207_contig11_308274_309344_+) or (bin_207_contig6_286340_286801_-)

2. RXN0-6483
   a tRNA precursor with a 5' extension and a short 3' extension -> a tRNA precursor with a 5' extension + a ribonucleoside 5'-monophosphate  (cytosol)
   Genes: (bin_207_contig11_308274_309344_+) or (bin_207_contig6_286340_286801_-)

3. RXN0-6480
   a tRNA precursor with a 5' extension + H2O -> an uncharged tRNA + a tRNA fragment  (cytosol)
   Genes: bin_207_contig6_268012_268374_+

4. RNase P (3.1.26.5-RXN)
   a tRNA precursor with a 5' extension and a short 3' extension + H2O -> a tRNA precursor with a short 3' extension + a tRNA fragment  (cytosol)
   Genes: bin_207_contig6_268012_268374_+

5. RXN0-6482
   a tRNA precursor with a short 3' extension + phosphate -> an uncharged tRNA + a ribonucleoside diphosphate  (cytosol)
   Genes: (bin_207_contig11_164586_165389_-) or (bin_207_contig11_164239_164445_-)

6. RXN0-6479
   a tRNA precursor with a 5' extension and a long 3' trailer + H2O -> a tRNA precursor with a 5' extension and a short 3' extension + a nucleoside 5'-monophosphate  (cytosol)

7. RXN0-6481
   a tRNA precursor with a 5' extension and a short 3' extension + phosphate -> a tRNA precursor with a 5' extension + a ribonucleoside diphosphate  (cytosol)
   Genes: (bin_207_contig11_164586_165389_-) or (bin_207_contig11_164239_164445_-)

8. 5'-exoribonuclease (misleading) (RXN0-4222)
   a tRNA precursor with a 5' extension and a long 3' trailer + H2O -> a tRNA precursor with a 5' extension + a ribonucleoside 5'-monophosphate  (cytosol)

9. RXN0-6485
   a polycistronic tRNA precursor + H2O -> a tRNA precursor with a 5' extension and a short 3' extension + a polycistronic tRNA precursor  (cytosol)
   Genes: bin_207_contig6_164180_167125_-

10. RXN0-6478
   a polycistronic tRNA precursor + H2O -> a tRNA precursor with a 5' extension and a long 3' trailer + a polycistronic tRNA precursor  (cytosol)
   Genes: bin_207_contig6_164180_167125_-